Metabolic pathways - Nostoc sphaeroides (part 7 of 7)
KEGG pathway nsh01100
Organism: Nostoc sphaeroides (Prokaryotes > Bacteria > Cyanobacteriota > Nostoc)
Derived from the reference map by orthology, which does not show that the pathway is active here.

Further reactions:
CDP-diacylglycerol <=> Phosphatidylglycerophosphate. CDP-diacylglycerol + sn-Glycerol 3-phosphate <=> CMP + Phosphatidylglycerophosphate (R01801, EC 2.7.8.5). Catalysed by CDP-diacylglycerol---glycerol-3-phosphate 3-phosphatidyltransferase: GXM_02737.
Phosphatidylglycerophosphate <=> Phosphatidylglycerol. Phosphatidylglycerophosphate + H2O <=> Phosphatidylglycerol + Orthophosphate (R02029, EC 3.1.3.27). Catalysed by phosphatidylglycerophosphatase: GXM_00948.
D-Glucose 6-phosphate <=> D-Glucose. ATP + D-Glucose <=> ADP + D-Glucose 6-phosphate (R00299, EC 2.7.1.2). Catalysed by glucokinase: GXM_02538; glucokinase: GXM_00609, GXM_00944.
D-Glucose 6-phosphate <=> D-Fructose 6-phosphate (R00771, EC 5.3.1.9). Catalysed by glucose-6-phosphate isomerase: GXM_03124.
Glutathione <=> Cys-Gly. Glutathione + H2O <=> Cys-Gly + L-Glutamate (R00494, EC 3.4.19.13). Catalysed by gamma-glutamyltranspeptidase / glutathione hydrolase: GXM_00027, GXM_05446.
Cys-Gly <=> Glycine + L-Cysteine. Cys-Gly + H2O <=> L-Cysteine + Glycine (R00899, EC 3.4.11.1, 3.4.11.2). Catalysed by leucyl aminopeptidase: GXM_05664; aminopeptidase N: GXM_02780.
Glutathione <=> (5-L-Glutamyl)-L-amino acid. Glutathione + L-Amino acid <=> Cys-Gly + (5-L-Glutamyl)-L-amino acid (R01262, EC 2.3.2.2). Catalysed by gamma-glutamyltranspeptidase / glutathione hydrolase: GXM_00027, GXM_05446.
Glutathione <=> R-S-Glutathione. RX + Glutathione <=> Halide + R-S-Glutathione (R03522, EC 2.5.1.18). Catalysed by glutathione S-transferase: GXM_02383, GXM_03929, GXM_05385, GXM_05867, GXM_07508, GXM_07511, GXM_07529, GXM_07537, GXM_08837, GXM_09069, GXM_09671, GXM_09772.
R-S-Glutathione <=> R-S-Cysteinylglycine. R-S-Glutathione + H2O <=> R-S-Cysteinylglycine + L-Glutamate (R03916, EC 2.3.2.2). Catalysed by gamma-glutamyltranspeptidase / glutathione hydrolase: GXM_00027, GXM_05446.
R-S-Cysteinylglycine <=> S-Substituted L-cysteine. R-S-Cysteinylglycine + H2O <=> S-Substituted L-cysteine + Glycine (R04951, EC 3.4.11.1, 3.4.11.2). Catalysed by leucyl aminopeptidase: GXM_05664; aminopeptidase N: GXM_02780.
Glutathione disulfide <=> Glutathione. 2 Glutathione + NADP+ <=> Glutathione disulfide + NADPH + H+ (R00115, EC 1.8.1.7). Catalysed by glutathione reductase (NADPH): GXM_03404, GXM_03474.
Glutathione <=> 5-Oxoproline + Cys-Gly. Glutathione <=> Cys-Gly + 5-Oxoproline (R11861, EC 4.3.2.7). Catalysed by glutathione-specific gamma-glutamylcyclotransferase: GXM_06946.
Glutathione disulfide <=> Glutathione. Hydrogen peroxide + 2 Glutathione <=> Glutathione disulfide + 2 H2O (R00274, EC 1.11.1.9). Catalysed by glutathione peroxidase: GXM_03593.
Glutathione disulfide <=> Glutathione. 2 Glutathione + ROOH <=> Glutathione disulfide + H2O + ROH (R12578, EC 1.11.1.27). Catalysed by glutathione-dependent peroxiredoxin: GXM_03596.
Peptide <=> L-Proline. Peptide + H2O <=> L-Proline + Peptide (R00135, EC 3.4.11.5). Catalysed by proline iminopeptidase: GXM_01925.
4-Hydroxy-2-oxoglutarate <=> Glyoxylate. 4-Hydroxy-2-oxoglutarate <=> Pyruvate + Glyoxylate (R00470, EC 4.1.3.42). Catalysed by 2-dehydro-3-deoxyphosphogluconate aldolase / (4S)-4-hydroxy-2-oxoglutarate aldolase: GXM_05065.
L-Asparagine <=> L-Aspartate. L-Asparagine + H2O <=> L-Aspartate + Ammonia (R00485, EC 3.5.1.1). Catalysed by L-asparaginase: GXM_04664; L-asparaginase / beta-aspartyl-peptidase: GXM_03482.
ITP <=> IMP. ITP + H2O <=> IMP + Diphosphate (R00720, EC 3.6.1.66). Catalysed by XTP/dITP diphosphohydrolase: GXM_02103.
ITP <=> IDP. ATP + IDP <=> ADP + ITP (R00722, EC 2.7.4.6). Catalysed by nucleoside-diphosphate kinase: GXM_01529.
Ethanol <=> Acetaldehyde. Ethanol + NADP+ <=> Acetaldehyde + NADPH + H+ (R00746, EC 1.1.1.2). Catalysed by alcohol dehydrogenase (NADP+): GXM_03827.
Ethanol <=> Acetaldehyde. Ethanol + NAD+ <=> Acetaldehyde + NADH + H+ (R00754, EC 1.1.1.1). Catalysed by S-(hydroxymethyl)glutathione dehydrogenase / alcohol dehydrogenase: GXM_06598.
Sucrose 6'-phosphate <=> UDP-glucose. UDP-glucose + D-Fructose 6-phosphate <=> UDP + Sucrose 6'-phosphate (R00766, EC 2.4.1.14). Catalysed by sucrose-phosphate synthase: GXM_05878.
D-Sorbitol <=> D-Fructose. D-Sorbitol + NAD+ <=> D-Fructose + NADH + H+ (R00875, EC 1.1.1.14). Catalysed by L-iditol 2-dehydrogenase: GXM_04021, GXM_06000.
Dolichyl phosphate D-mannose <=> GDP-mannose + Dolichyl phosphate. GDP-mannose + Dolichyl phosphate <=> GDP + Dolichyl phosphate D-mannose (R01009, EC 2.4.1.83). Catalysed by dolichol-phosphate mannosyltransferase: GXM_00196, GXM_00548, GXM_01237.
D-Ribose <=> D-Ribose 5-phosphate. ATP + D-Ribose <=> ADP + D-Ribose 5-phosphate (R01051, EC 2.7.1.15). Catalysed by ribokinase: GXM_05044.
ADP-ribose <=> D-Ribose 5-phosphate. ADP-ribose + H2O <=> AMP + D-Ribose 5-phosphate (R01054, EC 3.6.1.13, 3.6.1.-). Catalysed by ADP-ribose diphosphatase: GXM_03609, GXM_06911.
Histamine <=> L-Histidine. L-Histidine <=> Histamine + CO2 (R01167, EC 4.1.1.22). Catalysed by histidine decarboxylase: GXM_05986.
Acyl-[acyl-carrier protein] <=> trans-2,3-Dehydroacyl-[acyl-carrier protein]. Acyl-[acyl-carrier protein] + NADP+ <=> trans-2,3-Dehydroacyl-[acyl-carrier protein] + NADPH + H+ (R01404, EC 1.3.1.10). Catalysed by enoyl-[acyl-carrier protein] reductase I: GXM_05471.
5-Methylcytosine <=> Thymine. 5-Methylcytosine + H2O <=> Thymine + Ammonia (R01411, EC 3.5.4.1). Catalysed by cytosine/creatinine deaminase: GXM_06916.
Cob(I)alamin <=> Cobamide coenzyme. ATP + Cob(I)alamin <=> Triphosphate + Cobamide coenzyme (R01492, EC 2.5.1.17). Catalysed by cob(I)alamin adenosyltransferase: GXM_03948; cob(I)alamin adenosyltransferase: GXM_05809, GXM_06839.
Deoxycytidine <=> dCMP. dCMP + H2O <=> Deoxycytidine + Orthophosphate (R01664, EC 3.1.3.5). Catalysed by 5'/3'-nucleotidase: GXM_03385, GXM_05262.
Pyridoxal <=> Pyridoxine. Pyridoxine + NADP+ <=> Pyridoxal + NADPH + H+ (R01708, EC 1.1.1.65). Catalysed by pyridoxine 4-dehydrogenase: GXM_02388.
Pyridoxal <=> Pyridoxamine. Pyridoxamine + H2O + Oxygen <=> Pyridoxal + Ammonia + Hydrogen peroxide (R01710, EC 1.4.3.5). Catalysed by pyridoxamine 5'-phosphate oxidase: GXM_00367, GXM_01523.
Pyridoxal <=> Pyridoxine. Pyridoxine + Oxygen <=> Pyridoxal + Hydrogen peroxide (R01711, EC 1.4.3.5). Catalysed by pyridoxamine 5'-phosphate oxidase: GXM_00367, GXM_01523.
(R)-S-Lactoylglutathione <=> (R)-Lactate. (R)-S-Lactoylglutathione + H2O <=> Glutathione + (R)-Lactate (R01736, EC 3.1.2.6). Catalysed by hydroxyacylglutathione hydrolase: GXM_02765.
Imidazole-4-acetaldehyde <=> Imidazole-4-acetate. Imidazole-4-acetaldehyde + NAD+ + H2O <=> Imidazole-4-acetate + NADH + H+ (R04065, EC 1.2.1.3). Catalysed by aldehyde dehydrogenase (NAD+): GXM_03414.
N-Methylhistamine <=> Methylimidazole acetaldehyde. N-Methylhistamine + H2O + Oxygen <=> Methylimidazole acetaldehyde + Ammonia + Hydrogen peroxide (R04674, EC 1.4.3.4). Catalysed by monoamine oxidase: GXM_00090, GXM_00470, GXM_08928.
Nicotinamide-beta-riboside <=> Nicotinamide D-ribonucleotide. Nicotinamide D-ribonucleotide + H2O <=> Nicotinamide-beta-riboside + Orthophosphate (R02323, EC 3.1.3.5). Catalysed by 5'/3'-nucleotidase: GXM_03385, GXM_05262.
Nicotinamide D-ribonucleotide <=> NAD+. ATP + Nicotinamide D-ribonucleotide <=> Diphosphate + NAD+ (R00137, EC 2.7.7.18). Catalysed by nicotinate-nucleotide adenylyltransferase: GXM_00759, GXM_06981.
Bilirubin <=> Biliverdin. Bilirubin + NAD+ <=> Biliverdin + NADH + H+ (R02391, EC 1.3.1.24). Catalysed by biliverdin reductase: GXM_05714.
Bilirubin <=> Biliverdin. Bilirubin + NADP+ <=> Biliverdin + NADPH + H+ (R02393, EC 1.3.1.24). Catalysed by biliverdin reductase: GXM_05714.
Deoxyuridine <=> dUMP. dUMP + H2O <=> Deoxyuridine + Orthophosphate (R02102, EC 3.1.3.5). Catalysed by 5'/3'-nucleotidase: GXM_03385, GXM_05262.
Deoxyuridine <=> Uracil. Deoxyuridine + Orthophosphate <=> Uracil + 2-Deoxy-D-ribose 1-phosphate (R02484, EC 2.4.2.3). Catalysed by uridine phosphorylase: GXM_06517.
(R)-S-Lactoylglutathione <=> Methylglyoxal. (R)-S-Lactoylglutathione <=> Glutathione + Methylglyoxal (R02530, EC 4.4.1.5). Catalysed by lactoylglutathione lyase: GXM_05108, GXM_05109.
beta-D-Fructose 6-phosphate <=> alpha-D-Glucose 6-phosphate. alpha-D-Glucose 6-phosphate <=> beta-D-Fructose 6-phosphate (R02740, EC 5.3.1.9). Catalysed by glucose-6-phosphate isomerase: GXM_03124.
2-Deoxy-D-ribose 5-phosphate <=> D-Glyceraldehyde 3-phosphate. 2-Deoxy-D-ribose 5-phosphate <=> D-Glyceraldehyde 3-phosphate + Acetaldehyde (R01066, EC 4.1.2.4). Catalysed by deoxyribose-phosphate aldolase: GXM_04679.
2-Deoxy-D-ribose 5-phosphate <=> Deoxyribose. 2-Deoxy-D-ribose 5-phosphate + ADP <=> Deoxyribose + ATP (R02750, EC 2.7.1.15). Catalysed by ribokinase: GXM_05044.
3-Oxoacyl-[acyl-carrier protein] <=> (3R)-3-Hydroxyacyl-[acyl-carrier protein]. (3R)-3-Hydroxyacyl-[acyl-carrier protein] + NADP+ <=> 3-Oxoacyl-[acyl-carrier protein] + NADPH + H+ (R02767, EC 1.1.1.100). Catalysed by 3-oxoacyl-[acyl-carrier protein] reductase: GXM_02248, GXM_03340.
(3R)-3-Hydroxyacyl-[acyl-carrier protein] <=> trans-2,3-Dehydroacyl-[acyl-carrier protein]. (3R)-3-Hydroxyacyl-[acyl-carrier protein] <=> trans-2,3-Dehydroacyl-[acyl-carrier protein] + H2O (R10208, EC 4.2.1.59). Catalysed by 3-hydroxyacyl-[acyl-carrier-protein] dehydratase: GXM_06360.
UDP-N-acetylmuramoyl-L-alanine <=> UDP-N-acetylmuramoyl-L-alanyl-D-glutamate. ATP + UDP-N-acetylmuramoyl-L-alanine + D-Glutamate <=> ADP + Orthophosphate + UDP-N-acetylmuramoyl-L-alanyl-D-glutamate (R02783, EC 6.3.2.9). Catalysed by UDP-N-acetylmuramoylalanine--D-glutamate ligase: GXM_05843.
UDP-N-acetylmuramoyl-L-alanyl-gamma-D-glutamyl-L-lysine <=> UDPMurNAc(oyl-L-Ala-D-gamma-Glu-L-Lys-D-Ala-D-Ala). ATP + UDP-N-acetylmuramoyl-L-alanyl-gamma-D-glutamyl-L-lysine + D-Alanyl-D-alanine <=> ADP + Orthophosphate + UDPMurNAc(oyl-L-Ala-D-gamma-Glu-L-Lys-D-Ala-D-Ala) (R04573, EC 6.3.2.10). Catalysed by UDP-N-acetylmuramoyl-tripeptide--D-alanyl-D-alanine ligase: GXM_06742.
UDPMurNAc(oyl-L-Ala-D-gamma-Glu-L-Lys-D-Ala-D-Ala) <=> MurAc(oyl-L-Ala-D-gamma-Glu-L-Lys-D-Ala-D-Ala)-diphospho-undecaprenol. UDPMurNAc(oyl-L-Ala-D-gamma-Glu-L-Lys-D-Ala-D-Ala) + di-trans,poly-cis-Undecaprenyl phosphate <=> UMP + MurAc(oyl-L-Ala-D-gamma-Glu-L-Lys-D-Ala-D-Ala)-diphospho-undecaprenol (R05629, EC 2.7.8.13). Catalysed by phospho-N-acetylmuramoyl-pentapeptide-transferase: GXM_03142.
MurAc(oyl-L-Ala-D-gamma-Glu-L-Lys-D-Ala-D-Ala)-diphospho-undecaprenol <=> Undecaprenyl-diphospho-N-acetylmuramoyl-(N-acetylglucosamine)-L-alanyl-gamma-D-glutamyl-L-lysyl-D-alanyl-D-alanine. MurAc(oyl-L-Ala-D-gamma-Glu-L-Lys-D-Ala-D-Ala)-diphospho-undecaprenol + UDP-N-acetyl-alpha-D-glucosamine <=> Undecaprenyl-diphospho-N-acetylmuramoyl-(N-acetylglucosamine)-L-alanyl-gamma-D-glutamyl-L-lysyl-D-alanyl-D-alanine + UDP (R05662, EC 2.4.1.227). Catalysed by UDP-N-acetylglucosamine--N-acetylmuramyl-(pentapeptide) pyrophosphoryl-undecaprenol N-acetylglucosamine transferase: GXM_04092.
Undecaprenyl-diphospho-N-acetylmuramoyl-(N-acetylglucosamine)-L-alanyl-gamma-D-glutamyl-L-lysyl-D-alanyl-D-alanine <=> Undecaprenyl-diphospho-N-acetylmuramoyl-(N-acetylglucosamine)-L-alanyl-D-isoglutaminyl-L-lysyl-D-alanyl-D-alanine. ATP + Undecaprenyl-diphospho-N-acetylmuramoyl-(N-acetylglucosamine)-L-alanyl-gamma-D-glutamyl-L-lysyl-D-alanyl-D-alanine + Ammonia <=> ADP + Orthophosphate + Undecaprenyl-diphospho-N-acetylmuramoyl-(N-acetylglucosamine)-L-alanyl-D-isoglutaminyl-L-lysyl-D-alanyl-D-alanine (R05030, EC 6.3.5.13). Catalysed by lipid II isoglutaminyl synthase (glutamine-hydrolysing): GXM_02266; lipid II isoglutaminyl synthase (glutamine-hydrolysing): GXM_02267.
XTP <=> Xanthosine 5'-phosphate. XTP + H2O <=> Xanthosine 5'-phosphate + Diphosphate (R02720, EC 3.6.1.66). Catalysed by XTP/dITP diphosphohydrolase: GXM_02103.
5-Hydroxyindoleacetaldehyde <=> Serotonin. Serotonin + H2O + Oxygen <=> 5-Hydroxyindoleacetaldehyde + Ammonia + Hydrogen peroxide (R02908, EC 1.4.3.4). Catalysed by monoamine oxidase: GXM_00090, GXM_00470, GXM_08928.
Pantetheine <=> Pantetheine 4'-phosphate. ATP + Pantetheine <=> ADP + Pantetheine 4'-phosphate (R02971, EC 2.7.1.33). Catalysed by type III pantothenate kinase: GXM_03806.
3-Mercaptolactate <=> Mercaptopyruvate. 3-Mercaptolactate + NAD+ <=> Mercaptopyruvate + NADH + H+ (R03104, EC 1.1.1.27). Catalysed by L-lactate dehydrogenase: GXM_08481, GXM_08548.
N-Formyl-L-aspartate <=> L-Aspartate. N-Formyl-L-aspartate + H2O <=> Formate + L-Aspartate (R00526, EC 3.5.1.15). Catalysed by aspartoacylase: GXM_04496, GXM_05049.
UDP-N-acetylmuramoyl-L-alanine <=> UDP-N-acetylmuramate. ATP + UDP-N-acetylmuramate + L-Alanine <=> ADP + Orthophosphate + UDP-N-acetylmuramoyl-L-alanine (R03193, EC 6.3.2.8). Catalysed by UDP-N-acetylmuramate--alanine ligase: GXM_00758.
4-Trimethylammoniobutanal <=> 4-Trimethylammoniobutanoate. 4-Trimethylammoniobutanal + NAD+ + H2O <=> 4-Trimethylammoniobutanoate + NADH + H+ (R03283, EC 1.2.1.3). Catalysed by aldehyde dehydrogenase (NAD+): GXM_03414.
3'-AMP <=> Adenosine. 3'-AMP + H2O <=> Adenosine + Orthophosphate (R01562, EC 3.1.3.6). Catalysed by 5'/3'-nucleotidase: GXM_03385, GXM_05262.
3'-UMP <=> Uridine. 3'-UMP + H2O <=> Uridine + Orthophosphate (R01877, EC 3.1.3.6). Catalysed by 5'/3'-nucleotidase: GXM_03385, GXM_05262.
Carbamate <=> Carbamoyl phosphate. ATP + Carbamate <=> ADP + Carbamoyl phosphate (R01395, EC 6.3.5.5). Catalysed by carbamoyl-phosphate synthase large subunit: GXM_03856; carbamoyl-phosphate synthase small subunit: GXM_01628.
L-Selenocysteine <=> L-Alanine + Hydrogen selenide. L-Selenocysteine + Reduced acceptor <=> Hydrogen selenide + L-Alanine + Acceptor (R03599, EC 4.4.1.16). Catalysed by cysteine desulfurase / selenocysteine lyase: GXM_04395.
5,6-Dihydroxyindole <=> Indole-5,6-quinone. 2 5,6-Dihydroxyindole + Oxygen <=> 2 Indole-5,6-quinone + 2 H2O (R04884, EC 1.14.18.1). Catalysed by tyrosinase: GXM_05756.
Aminoacetone <=> Methylglyoxal. Aminoacetone + H2O + Oxygen <=> Methylglyoxal + Ammonia + Hydrogen peroxide (R02529, EC 1.4.3.4). Catalysed by monoamine oxidase: GXM_00090, GXM_00470, GXM_08928.
Glutaminyl-tRNA <=> L-Glutamyl-tRNA(Gln). Glutaminyl-tRNA + L-Glutamate + Orthophosphate + ADP <=> L-Glutamyl-tRNA(Gln) + L-Glutamine + ATP + H2O (R03905, EC 6.3.5.7). Catalysed by aspartyl-tRNA(Asn)/glutamyl-tRNA(Gln) amidotransferase subunit A: GXM_06851; aspartyl-tRNA(Asn)/glutamyl-tRNA(Gln) amidotransferase subunit B: GXM_06828; aspartyl-tRNA(Asn)/glutamyl-tRNA(Gln) amidotransferase subunit C: GXM_03934.
3'-CMP <=> Cytidine. 3'-CMP + H2O <=> Cytidine + Orthophosphate (R02370, EC 3.1.3.6). Catalysed by 5'/3'-nucleotidase: GXM_03385, GXM_05262.
5-Hydroxyindoleacetaldehyde <=> 5-Hydroxyindoleacetate. 5-Hydroxyindoleacetaldehyde + NAD+ + H2O <=> 5-Hydroxyindoleacetate + H+ + NADH (R04903, EC 1.2.1.3). Catalysed by aldehyde dehydrogenase (NAD+): GXM_03414.
5-Hydroxykynurenamine <=> 4,6-Dihydroxyquinoline. 5-Hydroxykynurenamine + H2O + Oxygen <=> 4,6-Dihydroxyquinoline + Ammonia + Hydrogen peroxide + H2O (R04908, EC 1.4.3.4). Catalysed by monoamine oxidase: GXM_00090, GXM_00470, GXM_08928.
Selenohomocysteine <=> L-Selenomethionine. Selenohomocysteine + 5-Methyltetrahydropteroyltri-L-glutamate <=> L-Selenomethionine + Tetrahydropteroyltri-L-glutamate (R09365, EC 2.1.1.13). Catalysed by 5-methyltetrahydrofolate--homocysteine methyltransferase: GXM_05713.
L-Selenomethionine <=> Selenomethionyl-tRNA(Met). ATP + L-Selenomethionine + tRNA(Met) <=> AMP + Diphosphate + Selenomethionyl-tRNA(Met) (R04773, EC 6.1.1.10). Catalysed by methionyl-tRNA synthetase: GXM_05675, GXM_10274.
Guanosine 3'-phosphate <=> Guanosine. Guanosine 3'-phosphate + H2O <=> Guanosine + Orthophosphate (R02148, EC 3.1.3.6). Catalysed by 5'/3'-nucleotidase: GXM_03385, GXM_05262.
trans-3-Chloroacrylic acid <=> trans-3-Chloroallyl aldehyde. trans-3-Chloroallyl aldehyde + H2O <=> trans-3-Chloroacrylic acid + 2 H+ (R05237, EC 1.2.1.3). Catalysed by aldehyde dehydrogenase (NAD+): GXM_03414.
trans-3-Chloroallyl aldehyde <=> trans-3-Chloro-2-propene-1-ol. trans-3-Chloro-2-propene-1-ol + NAD+ <=> trans-3-Chloroallyl aldehyde + NADH + H+ (R05233, EC 1.1.1.1). Catalysed by S-(hydroxymethyl)glutathione dehydrogenase / alcohol dehydrogenase: GXM_06598.
cis-3-Chloroacrylic acid <=> cis-3-Chloroallyl aldehyde. cis-3-Chloroallyl aldehyde + H2O <=> cis-3-Chloroacrylic acid + 2 H+ (R05238, EC 1.2.1.3). Catalysed by aldehyde dehydrogenase (NAD+): GXM_03414.
cis-3-Chloroallyl aldehyde <=> cis-3-Chloro-2-propene-1-ol. cis-3-Chloro-2-propene-1-ol + NAD+ <=> cis-3-Chloroallyl aldehyde + NADH + H+ (R05234, EC 1.1.1.1). Catalysed by S-(hydroxymethyl)glutathione dehydrogenase / alcohol dehydrogenase: GXM_06598.
Chloroacetic acid <=> Chloroacetaldehyde. Chloroacetaldehyde + NAD+ + H2O <=> Chloroacetic acid + NADH + H+ (R05286, EC 1.2.1.3). Catalysed by aldehyde dehydrogenase (NAD+): GXM_03414.
Chloroacetic acid <=> Glycolate. Chloroacetic acid + H2O <=> Glycolate + Hydrochloric acid (R05287, EC 3.8.1.2). Catalysed by 2-haloacid dehalogenase: GXM_05367.
cis-2-Chloro-4-carboxymethylenebut-2-en-1,4-olide <=> 2-Chloromaleylacetate. cis-2-Chloro-4-carboxymethylenebut-2-en-1,4-olide + H2O <=> 2-Chloromaleylacetate (R05511, EC 3.1.1.45). Catalysed by carboxymethylenebutenolidase: GXM_00840, GXM_03507, GXM_04118, GXM_05396, GXM_07665, GXM_08238.
1-Carboxybiuret <=> Urea-1,3-dicarboxylate. 1-Carboxybiuret + H2O <=> Urea-1,3-dicarboxylate + Ammonia (R12333, EC 3.5.1.131). Catalysed by 1-carboxybiuret hydrolase: GXM_06212.
Cobalt-precorrin 3 <=> Cobalt-precorrin 4. Cobalt-precorrin 3 + S-Adenosyl-L-methionine <=> Cobalt-precorrin 4 + S-Adenosyl-L-homocysteine (R05809, EC 2.1.1.131). Catalysed by cobalt-precorrin 5A hydrolase / cobalt-factor III methyltransferase / precorrin-3B C17-methyltransferase: GXM_00529.
L-Allothreonine <=> Glycine. L-Allothreonine <=> Glycine + Acetaldehyde (R06171, EC 4.1.2.48). Catalysed by threonine aldolase: GXM_05327, GXM_05736.
15(S)-HPETE <=> Arachidonate. Arachidonate + Oxygen <=> 15(S)-HPETE (R01593, EC 1.13.11.33). Catalysed by arachidonate 15-lipoxygenase: GXM_07187, GXM_07220.
(R)-Lipoate <=> Lipoyl-AMP. ATP + (R)-Lipoate <=> Diphosphate + Lipoyl-AMP (R07770, EC 6.3.1.20). Catalysed by lipoate---protein ligase: GXM_06492.
4-Fluoromuconolactone <=> 2-Maleylacetate. 4-Fluoromuconolactone + H2O <=> 2-Maleylacetate + Hydrofluoric acid (R08121, EC 3.1.1.45). Catalysed by carboxymethylenebutenolidase: GXM_00840, GXM_03507, GXM_04118, GXM_05396, GXM_07665, GXM_08238.
Chlorophyll b <=> Chlorophyllide b. Chlorophyllide b + Phytyl diphosphate <=> Chlorophyll b + Diphosphate (R09067, EC 2.5.1.62). Catalysed by chlorophyll/bacteriochlorophyll a synthase: GXM_02835.
L-Allothreonine <=> L-2-Amino-3-oxobutanoic acid. L-Allothreonine + NADP+ <=> L-2-Amino-3-oxobutanoic acid + NADPH + H+ (R10851, EC 1.1.1.381). Catalysed by 3-hydroxy acid dehydrogenase / malonic semialdehyde reductase: GXM_04094.
gamma-L-Glutamyl-L-2-aminobutyrate <=> Ophthalmate. ATP + gamma-L-Glutamyl-L-2-aminobutyrate + Glycine <=> ADP + Orthophosphate + Ophthalmate (R10994, EC 6.3.2.3). Catalysed by glutathione synthase: GXM_04367.
(R)-Lipoate <=> Enzyme N6-(lipoyl)lysine. ATP + (R)-Lipoate + [Lipoyl-carrier protein]-L-lysine <=> Protein N6-(lipoyl)lysine + AMP + Diphosphate (R11143, EC 6.3.1.20). Catalysed by lipoate---protein ligase: GXM_06492.
Acyl-[acyl-carrier protein] <=> Acyl phosphate. Acyl-[acyl-carrier protein] + Orthophosphate <=> Acyl phosphate + Acyl-carrier protein (R12240, EC 2.3.1.274). Catalysed by phosphate acyltransferase: GXM_05662.
(R)-Lipoate <=> Lipoylprotein. ATP + (R)-Lipoate + Glycine cleavage system H <=> Lipoylprotein + AMP + Diphosphate (R12433, EC 6.3.1.20). Catalysed by lipoate---protein ligase: GXM_06492.
Dihydrolipoate <=> Dihydrolipoyl-AMP. ATP + Dihydrolipoate <=> Dihydrolipoyl-AMP + Diphosphate (R12434). Catalysed by lipoate---protein ligase: GXM_06492.
Acyl-[acyl-carrier protein] + Malonyl-[acyl-carrier protein] <=> 3-Oxoacyl-[acyl-carrier protein] + CO2 + Acyl-carrier protein (R02768, EC 2.3.1.179). Catalysed by 3-oxoacyl-[acyl-carrier-protein] synthase II: GXM_04450, GXM_04622.

Other genes on the map:
GXM_05171: apcA, allophycocyanin alpha subunit [K02092]
GXM_05170: apcB, allophycocyanin beta subunit [K02093]
GXM_05169: apcC, phycobilisome core linker protein [K02094]
GXM_03436: apcD, allophycocyanin-B [K02095]
GXM_05172: apcE, phycobilisome core-membrane linker protein [K02096]
GXM_01893: apcF, phycobilisome core component [K02097]
GXM_05189: ATPF0A, F-type H+-transporting ATPase subunit a [K02108]
GXM_05191: ATPF0B, F-type H+-transporting ATPase subunit b [K02109]
GXM_05192: ATPF0B, F-type H+-transporting ATPase subunit b [K02109]
GXM_05190: ATPF0C, F-type H+-transporting ATPase subunit c [K02110]
GXM_05194: ATPF1A, F-type H+/Na+-transporting ATPase subunit alpha [K02111; EC 7.1.2.2, 7.2.2.1]
GXM_04775: ATPF1B, F-type H+/Na+-transporting ATPase subunit beta [K02112; EC 7.1.2.2, 7.2.2.1]
GXM_05193: ATPF1D, F-type H+-transporting ATPase subunit delta [K02113]
GXM_04774: ATPF1E, F-type H+-transporting ATPase subunit epsilon [K02114]
GXM_05195: ATPF1G, F-type H+-transporting ATPase subunit gamma [K02115]
GXM_00931: coxA, cytochrome c oxidase subunit I [K02274; EC 7.1.1.9]
GXM_03915: coxA, cytochrome c oxidase subunit I [K02274; EC 7.1.1.9]
GXM_06149: coxA, cytochrome c oxidase subunit I [K02274; EC 7.1.1.9]
GXM_00932: coxB, cytochrome c oxidase subunit II [K02275; EC 7.1.1.9]
GXM_03914: coxB, cytochrome c oxidase subunit II [K02275; EC 7.1.1.9]
GXM_06148: coxB, cytochrome c oxidase subunit II [K02275; EC 7.1.1.9]
GXM_00930: coxC, cytochrome c oxidase subunit III [K02276; EC 7.1.1.9]
GXM_03916: coxC, cytochrome c oxidase subunit III [K02276; EC 7.1.1.9]
GXM_06150: coxC, cytochrome c oxidase subunit III [K02276; EC 7.1.1.9]
GXM_03732: cpcA, phycocyanin alpha chain [K02284]
GXM_03731: cpcB, phycocyanin beta chain [K02285]
GXM_03734: cpcC, phycocyanin-associated rod linker protein [K02286]
GXM_03735: cpcC, phycocyanin-associated rod linker protein [K02286]
GXM_03736: cpcD, phycocyanin-associated, rod [K02287]
GXM_03737: cpcE, phycocyanobilin lyase subunit alpha [K02288; EC 4.4.1.32]
GXM_03738: cpcF, phycocyanobilin lyase subunit beta [K02289; EC 4.4.1.32]
GXM_02952: cpcG, phycobilisome rod-core linker protein [K02290]
GXM_06666: cpcG, phycobilisome rod-core linker protein [K02290]
GXM_08424: cpcG, phycobilisome rod-core linker protein [K02290]
GXM_06847: nagB, glucosamine-6-phosphate deaminase [K02564; EC 3.5.99.6]
GXM_05609: petA, apocytochrome f [K02634]
GXM_00970: petB, cytochrome b6 [K02635]
GXM_00969: petD, cytochrome b6-f complex subunit 4 [K02637]
GXM_04884: petE, plastocyanin [K02638]
GXM_00206: petF, ferredoxin [K02639]
GXM_00489: petF, ferredoxin [K02639]
GXM_00860: petF, ferredoxin [K02639]
GXM_00980: petF, ferredoxin [K02639]
GXM_05118: petF, ferredoxin [K02639]
GXM_06791: petF, ferredoxin [K02639]
GXM_02598: petG, cytochrome b6-f complex subunit 5 [K02640]
GXM_04835: petH, ferredoxin--NADP+ reductase [K02641; EC 1.18.1.2]
GXM_02121: psaD, photosystem I subunit II [K02692]
GXM_03139: psaE, photosystem I subunit IV [K02693]
GXM_03035: psaF, photosystem I subunit III [K02694]
GXM_03036: psaJ, photosystem I subunit IX [K02697]
GXM_03224: psaK, photosystem I subunit X [K02698]
GXM_03999: psaK, photosystem I subunit X [K02698]
GXM_03038: psaL, photosystem I subunit XI [K02699]
GXM_05391: psaM, photosystem I subunit XII [K02700]
GXM_02976: psaX, photosystem I 4.8kDa protein [K02702]
GXM_02682: psbB, photosystem II CP47 chlorophyll apoprotein [K02704]
GXM_04454: psbC, photosystem II CP43 chlorophyll apoprotein [K02705]
GXM_04269: psbE, photosystem II cytochrome b559 subunit alpha [K02707]
GXM_04270: psbF, photosystem II cytochrome b559 subunit beta [K02708]
GXM_04799: psbH, photosystem II PsbH protein [K02709]
GXM_04272: psbJ, photosystem II PsbJ protein [K02711]
GXM_01806: psbK, photosystem II PsbK protein [K02712]
GXM_04271: psbL, photosystem II PsbL protein [K02713]
GXM_01804: psbM, photosystem II PsbM protein [K02714]
GXM_04376: psbO, photosystem II oxygen-evolving enhancer protein 1 [K02716]
GXM_04240: psbP, photosystem II oxygen-evolving enhancer protein 2 [K02717]
GXM_02859: psbU, photosystem II PsbU protein [K02719]
GXM_04886: psbV, photosystem II cytochrome c550 [K02720]
GXM_01371: psbX, photosystem II PsbX protein [K02722]
GXM_01485: psbY, photosystem II PsbY protein [K02723]
GXM_02503: ftsI, cell division protein FtsI (penicillin-binding protein 3) [K03587; EC 3.4.16.4]
GXM_06028: petN, cytochrome b6-f complex subunit 8 [K03689]
GXM_00791: ndh, NADH dehydrogenase [K03885; EC 1.6.5.9]
GXM_04417: ndh, NADH dehydrogenase [K03885; EC 1.6.5.9]
GXM_04474: ndh, NADH dehydrogenase [K03885; EC 1.6.5.9]
GXM_03047: penicillin-binding protein [K05366; EC 2.4.99.28, 3.4.16.4]
GXM_03611: mrcA, penicillin-binding protein 1A [K05366; EC 2.4.99.28, 3.4.16.4]
GXM_01659: pbpC, penicillin-binding protein 1C [K05367; EC 2.4.99.28]
GXM_07883: cpeA, phycoerythrin alpha chain [K05376]
GXM_07884: cpeB, phycoerythrin beta chain [K05377]
GXM_07860: cpeC, phycoerythrin-associated linker protein [K05378]
GXM_01014: cpeR, phycoerythrin-associated linker protein [K05381]
GXM_07856: cpeR, phycoerythrin-associated linker protein [K05381]
GXM_07858: cpeS, phycoerythrin-associated linker protein [K05382]
GXM_07857: cpeT, CpeT protein [K05383]
GXM_07877: cpeU, bilin biosynthesis protein [K05384]
GXM_07882: cpeY, bilin biosynthesis protein [K05385]
GXM_07879: cpeZ, bilin biosynthesis protein [K05386]
GXM_03275: mrdA, penicillin-binding protein 2 [K05515; EC 3.4.16.4]
GXM_04099: dacB, serine-type D-Ala-D-Ala carboxypeptidase/endopeptidase (penicillin-binding protein 4) [K07259; EC 3.4.16.4, 3.4.21.-]
GXM_05200: vanY, zinc D-Ala-D-Ala carboxypeptidase [K07260; EC 3.4.17.14]
GXM_01177: psb27, photosystem II Psb27 protein [K08902]
GXM_03145: psb28, photosystem II 13kDa protein [K08903]
GXM_00211: petJ, cytochrome c6 [K08906]
GXM_01753: petJ, cytochrome c6 [K08906]
GXM_04882: petJ, cytochrome c6 [K08906]
GXM_09955: petJ, cytochrome c6 [K08906]
GXM_10491: pvdA, L-ornithine N5-monooxygenase [K10531; EC 1.14.13.195, 1.14.13.196]
GXM_04416: doxD, thiosulfate dehydrogenase [quinone] large subunit [K16937; EC 1.8.5.2]
GXM_10305: ssuD, alkanesulfonate monooxygenase [K26058; EC 1.14.14.181]

Modules complete in this genome:
Lysine biosynthesis, DAP aminotransferase pathway, aspartate => lysine (M00527)
Cysteine biosynthesis, serine => cysteine (M00021)
Tryptophan biosynthesis, chorismate => tryptophan (M00023)
C10-C20 isoprenoid biosynthesis, bacteria (M00364)
Ornithine biosynthesis, glutamate => ornithine (M00028)
De novo purine biosynthesis, PRPP + glutamine => IMP (M00048)
Adenine ribonucleotide biosynthesis, IMP => ADP,ATP (M00049)
Guanine ribonucleotide biosynthesis, IMP => GDP,GTP (M00050)
Pyrimidine ribonucleotide biosynthesis, UMP => UDP/UTP,CDP/CTP (M00052)
beta-Oxidation, acyl-CoA synthesis (M00086)
Citrate cycle, first carbon oxidation, oxaloacetate => 2-oxoglutarate (M00010)
Glycolysis, core module involving three-carbon compounds (M00002)
PRPP biosynthesis, ribose-5P => PRPP (M00005)
Pentose phosphate pathway, oxidative phase, glucose-6P => ribulose-5P (M00006)
Glycolysis (Embden-Meyerhof pathway), glucose => pyruvate (M00001)
NAD biosynthesis, aspartate => quinolinate => NAD (M00115)
Proline biosynthesis, glutamate => proline (M00015)
Threonine biosynthesis, aspartate => homoserine => threonine (M00018)
Heme biosynthesis, plants and bacteria, glutamate => heme (M00121)
C5 isoprenoid biosynthesis, non-mevalonate pathway (M00096)
Lycopene biosynthesis, geranylgeranyl-PP => lycopene (M00097)
Acylglycerol degradation (M00098)
Assimilatory sulfate reduction, sulfate => H2S (M00176)
Cytochrome c oxidase, prokaryotes (M00155)
UDP-Glc biosynthesis, Glc => UDP-Glc (M00549)
Glycine cleavage system (M00621)
Assimilatory nitrate reduction, nitrate => ammonia (M00531)
UDP-Gal biosynthesis, Gal => UDP-Gal (M00554)
F-type ATPase, prokaryotes and chloroplasts (M00157)
Leucine biosynthesis, 2-oxoisovalerate => 2-oxoisocaproate (M00432)
Fatty acid biosynthesis, initiation (M00082)
Fatty acid biosynthesis, elongation (M00083)
Photosystem II (M00161)
CAM (Crassulacean acid metabolism), dark (M00168)
Pyruvate oxidation, pyruvate => acetyl-CoA (M00307)
Photosystem I (M00163)
Nitrogen fixation, nitrogen => ammonia (M00175)
Arginine biosynthesis, ornithine => arginine (M00844)
dTDP-L-Rha biosynthesis, Glc-1P => dTDP-L-Rha (M00793)
Glycogen biosynthesis, glucose-1P => glycogen/starch (M00854)
Lipoic acid biosynthesis, plants and bacteria, octanoyl-ACP => dihydrolipoyl-E2/H (M00881)
Molybdenum cofactor biosynthesis, GTP => molybdenum cofactor (M00880)
Proline degradation, proline => glutamate (M00970)
Phylloquinone biosynthesis, chorismate (+ phytyl-PP) => phylloquinol (M00932)
UDP-GlcNAc biosynthesis, prokaryotes, Fru-6P => UDP-GlcNAc (M00909)
Biotin biosynthesis, BioU pathway, pimeloyl-ACP/CoA => biotin (M00950)
UDP-MurNAc biosynthesis, Fru-6P => UDP-MurNAc (M00995)
GDP-L-Fuc biosynthesis, GDP-Man => GDP-L-Fuc (M01016)
PreQ1 biosynthesis, GTP => 7-Aminomethyl-7-deazaguanine (M00988)
Sulfoquinovosyldiacylglycerol (SQDG) biosynthesis, glucose-1P => SQDG (M01048)
Ornithine-ammonia cycle (M00978)
UDP-Galf biosynthesis, UDP-Glc => UDP-Galf (M01004)
Zeaxanthin biosynthesis, lycopene => beta-carotene => zeaxanthin (M01045)
GDP-Man biosynthesis, Fru-6P => GDP-Man (M01000)
GDP-D-Rha biosynthesis, GDP-Man => GDP-D-Rha (M01018)
